Pentose phosphate pathway in an organism or community that the file does not name
Subsystem of BPE_RA5 (Devlin-Moyer/macaw), a genome-scale metabolic model of an organism or community that the file does not name. It holds 13 reactions and 32 genes.

1. ATP:D-ribose 5-phosphotransferase (R01051), EC 2.7.1.15
   ATP + D-Ribose ⇌ ADP + D-Ribose 5-phosphate  (system)
   Genes: BP2993

2. ATP:D-ribose-5-phosphate diphosphotransferase (R01049), EC 2.7.6.1
   ATP + D-Ribose 5-phosphate ⇌ AMP + 5-Phospho-alpha-D-ribose 1-diphosphate  (system)
   Genes: BP3125

3. D-ribose-5-phosphate aldose-ketose-isomerase (R01056), EC 5.3.1.6
   D-Ribose 5-phosphate ⇌ D-Ribulose 5-phosphate  (system)
   Genes: BP2339

4. D-Ribulose-5-phosphate 3-epimerase (R01529), EC 5.1.3.1
   D-Ribulose 5-phosphate ⇌ D-Xylulose 5-phosphate  (system)
   Genes: BP3266

5. sedoheptulose-7-phosphate:D-glyceraldehyde-3-phosphate glycolaldehyde transferase (R01641), EC 2.2.1.1
   D-Glyceraldehyde 3-phosphate + Sedoheptulose 7-phosphate ⇌ D-Ribose 5-phosphate + D-Xylulose 5-phosphate  (system)
   Genes: BP0999

6. D-Ribose 1,5-phosphomutase (R01057), EC 5.4.2.2, 5.4.2.7
   alpha-D-Ribose 1-phosphate ⇌ D-Ribose 5-phosphate  (system)
   Genes: BP3141 or BP1970

7. beta-D-Fructose 6-phosphate:D-glyceraldehyde-3-phosphate glycolaldehyde transferase (R01830), EC 2.2.1.1
   D-Glyceraldehyde 3-phosphate + beta-D-Fructose 6-phosphate ⇌ D-Xylulose 5-phosphate + D-Erythrose 4-phosphate  (system)
   Genes: BP0999

8. sedoheptulose-7-phosphate:D-glyceraldehyde-3-phosphate glyceronetransferase (R01827), EC 2.2.1.2
   D-Glyceraldehyde 3-phosphate + Sedoheptulose 7-phosphate ⇌ D-Erythrose 4-phosphate + beta-D-Fructose 6-phosphate  (system)
   Genes: BP1451

9. beta-D-Glucose:NAD+ 1-oxoreductase (R01520), EC 1.1.1.47
   NAD+ + beta-D-Glucose ⇌ NADH + H+ + D-Glucono-1,5-lactone  (system)
   Genes: BP2441 or BP2554 or BP2854 or BP1128 or BP2841 or BP1785 or BP1672 or BP1668 or BP0859 or BP0229 or BP1923 or BP1163 or BP0464 or BP1222 or BP2454 or BP1645 or BP0466 or BP2726 or BP0813 or BP1581 or BP1686 or BP3542

10. beta-D-Glucose:NADP+ 1-oxoreductase (R01521), EC 1.1.1.47
   NADP+ + beta-D-Glucose ⇌ NADPH + H+ + D-Glucono-1,5-lactone  (system)
   Genes: BP2441 or BP2554 or BP2854 or BP1128 or BP2841 or BP1785 or BP1672 or BP1668 or BP0859 or BP0229 or BP1923 or BP1163 or BP0464 or BP1222 or BP2454 or BP1645 or BP0466 or BP2726 or BP0813 or BP1581 or BP1686 or BP3542

11. D-gluconate:NADP+ 2-oxidoreductase (R01739), EC 1.1.1.215
   NADP+ + D-Gluconic acid ⇌ NADPH + H+ + 2-Keto-D-gluconic acid  (system)
   Genes: BP3543

12. Deoxyribokinase (R02750), EC 2.7.1.15
   ADP + 2-Deoxy-D-ribose 5-phosphate ⇌ ATP + Deoxyribose  (system)
   Genes: BP2993

13. ATP:(R)-glycerate 2-phosphotransferase (R08572), EC 2.7.1.165
   ATP + D-Glycerate ⇌ ADP + 2-Phospho-D-glycerate  (system)
   Genes: BP3332